halo_metacyc_kegg (Halo-GEM): dTDP-4-O-demethyl-beta-L-noviose biosynthesis
Organism: an organism that the file does not name
4 reactions and 5 genes.

1. dTDP-glucose pyrophosphorylase;glucose-1-phosphate thymidylyltransferase, EC 2.7.7.24
   alpha-D-glucopyranose 1-phosphate + H+ + dTTP -> dTDP-alpha-D-glucose + diphosphate  (system)
   Genes: TD01GL002518

2. dTDP-glucose 4,6-dehydratase;dTDP-D-glucose 4,6-dehydratase;dTDP-glucose-4,6-dehydratase, EC 4.2.1.46
   dTDP-alpha-D-glucose -> dTDP-4-dehydro-6-deoxy-alpha-D-glucopyranose + H2O  (system)
   Genes: TD01GL002520

3. dTDP-4-dehydrorhamnose 3,5-epimerase;dTDP-4-keto-6-deoxyglucose 3,5-epimerase;dTDP-4-dehydro-6-deoxy-glucose-3,5-epimerase;dTDP-alpha-L-rhamnose synthase;dTDP-4-dehydro-6-deoxy-alpha-D-glucose 3,5-epimerase, EC 5.1.3.13
   dTDP-4-dehydro-6-deoxy-alpha-D-glucopyranose -> dTDP-4-dehydro-beta-L-rhamnose  (system)
   Genes: TD01GL002517 or TD01GL003261

4. dTDP-4-dehydro-beta-L-rhamnose C5-methyltransferase
   dTDP-4-dehydro-beta-L-rhamnose + S-adenosyl-L-methionine -> S-adenosyl-L-homocysteine + dTDP-4-dehydro-5-methyl-beta-L-rhamnose + H+  (system)
   Genes: TD01GL003260
   Evidence: PMID 15752721

Genes: TD01GL003260, TD01GL002518, TD01GL002517, TD01GL003261, TD01GL002520